Fatty acid synthesis in Escherichia coli DEC2C
Subsystem of AGORA2 Escherichia coli DEC2C, a genome-scale metabolic model of Escherichia coli DEC2C, version 2.01. It holds 133 reactions and 14 genes.

reaction | equation | compartment | EC | gene rule | PMID
10-methyl-trans-undec-2-enoyl-ACPNAD+ oxidoreductase (A-specific) | 10-methyl-trans-undec-2-enoyl-ACP + proton + Nicotinamide adenine dinucleotide - reduced → 10-methyl-undecanoyl-ACP + Nicotinamide adenine dinucleotide | cytosol | 1.3.1.9 | BF07_RS17590 | -
10-methyl-undecanoyl-ACPmalonyl-[acyl-carrier-protein] C-acyltransferase (decarboxylating) | 10-methyl-undecanoyl-ACP + proton + Malonyl-[acyl-carrier protein] → 12-methyl-3-oxo-tridecanoyl-ACP + acyl carrier protein + Carbon dioxide | cytosol | 2.3.1.41 | BF07_RS18840 and BF07_RS18860 | -
12-methyl-3-oxo-tridecanoyl-ACPNADP+ oxidoreductase | 12-methyl-3-oxo-tridecanoyl-ACP + proton + Nicotinamide adenine dinucleotide phosphate - reduced ⇌ 12-methyl-3-hydroxy-tridecanoyl-ACP + Nicotinamide adenine dinucleotide phosphate | cytosol | 1.1.1.100 | BF07_RS18850 or BF07_RS01585 | -
Fatty-acyl-ACP synthase (n-C14:0ACP), reversed | acyl carrier protein + Carbon dioxide + Water + Myristoyl-ACP (n-C14:0ACP) + 2 Nicotinamide adenine dinucleotide phosphate → Dodecanoyl-ACP (n-C12:0ACP) + 3 proton + Malonyl-[acyl-carrier protein] + 2 Nicotinamide adenine dinucleotide phosphate - reduced | cytosol | - | - | -
3-oxoacyl-[acyl-carrier-protein] synthase (n-C14:0) | Dodecanoyl-ACP (n-C12:0ACP) + proton + Malonyl-[acyl-carrier protein] → 3-Oxotetradecanoyl-[acyl-carrier protein] + acyl carrier protein + Carbon dioxide | cytosol | 2.3.1.41 | (BF07_RS18840 and BF07_RS18860) or BF07_RS11930 | -
3-oxoacyl-[acyl-carrier-protein] reductase (n-C14:0) | 3-Oxotetradecanoyl-[acyl-carrier protein] + proton + Nicotinamide adenine dinucleotide phosphate - reduced ⇌ (R)-3-Hydroxytetradecanoyl-[acyl-carrier protein] + Nicotinamide adenine dinucleotide phosphate | cytosol | 1.1.1.100 | BF07_RS18850 or BF07_RS01585 | -
3-hydroxyacyl-[acyl-carrier-protein] dehydratase (n-C14:0) | (R)-3-Hydroxytetradecanoyl-[acyl-carrier protein] → Water + trans-Tetradec-2-enoyl-[acyl-carrier protein] | cytosol | 4.2.1.59 | - | -
enoyl-[acyl-carrier-protein] reductase (NADH) (n-C14:0) | proton + Nicotinamide adenine dinucleotide - reduced + trans-Tetradec-2-enoyl-[acyl-carrier protein] → Myristoyl-ACP (n-C14:0ACP) + Nicotinamide adenine dinucleotide | cytosol | 1.3.1.9 | BF07_RS17590 | -
3-oxoacyl-[acyl-carrier-protein] synthase (n-C16:0) | proton + Malonyl-[acyl-carrier protein] + Myristoyl-ACP (n-C14:0ACP) → 3-Oxohexadecanoyl-[acyl-carrier protein] + acyl carrier protein + Carbon dioxide | cytosol | 2.3.1.41 | (BF07_RS18840 and BF07_RS18860) or BF07_RS11930 | -
3-oxoacyl-[acyl-carrier-protein] reductase (n-C16:0) | 3-Oxohexadecanoyl-[acyl-carrier protein] + proton + Nicotinamide adenine dinucleotide phosphate - reduced ⇌ R-3-hydroxypalmitoyl-[acyl-carrier protein] + Nicotinamide adenine dinucleotide phosphate | cytosol | 1.1.1.100 | BF07_RS01585 or BF07_RS18850 | -
3-hydroxyacyl-[acyl-carrier-protein] dehydratase (n-C16:0) | R-3-hydroxypalmitoyl-[acyl-carrier protein] → Water + trans-Hexadec-2-enoyl-[acyl-carrier protein] | cytosol | 4.2.1.59 | - | -
enoyl-[acyl-carrier-protein] reductase (NADH) (n-C16:0) | proton + Nicotinamide adenine dinucleotide - reduced + trans-Hexadec-2-enoyl-[acyl-carrier protein] → Nicotinamide adenine dinucleotide + Palmitoyl-ACP (n-C16:0ACP) | cytosol | 1.3.1.9 | BF07_RS17590 | -
3-oxoacyl-[acyl-carrier-protein] synthase (n-C18:0) | proton + Malonyl-[acyl-carrier protein] + Palmitoyl-ACP (n-C16:0ACP) → 3-Oxooctadecanoyl-[acyl-carrier protein] + acyl carrier protein + Carbon dioxide | cytosol | 2.3.1.41 | BF07_RS18840 and BF07_RS18860 | -
3-oxoacyl-[acyl-carrier-protein] reductase (n-C18:0) | 3-Oxooctadecanoyl-[acyl-carrier protein] + proton + Nicotinamide adenine dinucleotide phosphate - reduced ⇌ (R)-3-Hydroxyoctadecanoyl-[acyl-carrier protein] + Nicotinamide adenine dinucleotide phosphate | cytosol | 1.1.1.100 | BF07_RS18850 or BF07_RS01585 | -
3-hydroxyacyl-[acyl-carrier-protein] dehydratase (n-C18:0) | (R)-3-Hydroxyoctadecanoyl-[acyl-carrier protein] → Water + trans-octadec-2-enoyl-[acyl-carrier protein] | cytosol | 4.2.1.59 | - | -
enoyl-[acyl-carrier-protein] reductase (NADH) (n-C18:0) | proton + Nicotinamide adenine dinucleotide - reduced + trans-octadec-2-enoyl-[acyl-carrier protein] → Nicotinamide adenine dinucleotide + Octadecanoyl-ACP (n-C18:0ACP) | cytosol | 1.3.1.9 | BF07_RS17590 | -
3-oxoacyl-[acyl-carrier-protein] synthase (n-C10:0) | proton + Malonyl-[acyl-carrier protein] + Octanoyl-ACP (n-C8:0ACP) → 3-Oxodecanoyl-[acyl-carrier protein] + acyl carrier protein + Carbon dioxide | cytosol | 2.3.1.41 | (BF07_RS18860 and BF07_RS18840) or BF07_RS11930 | -
3-oxoacyl-[acyl-carrier-protein] reductase (n-C10:0) | 3-Oxodecanoyl-[acyl-carrier protein] + proton + Nicotinamide adenine dinucleotide phosphate - reduced ⇌ (R)-3-Hydroxydecanoyl-[acyl-carrier protein] + Nicotinamide adenine dinucleotide phosphate | cytosol | 1.1.1.100 | BF07_RS01585 or BF07_RS18850 | -
3-hydroxyacyl-[acyl-carrier-protein] dehydratase (n-C10:0) | (R)-3-Hydroxydecanoyl-[acyl-carrier protein] → Water + trans-Dec-2-enoyl-[acyl-carrier protein] | cytosol | 4.2.1.59 | - | -
enoyl-[acyl-carrier-protein] reductase (NADH) (n-C10:0) | proton + Nicotinamide adenine dinucleotide - reduced + trans-Dec-2-enoyl-[acyl-carrier protein] → Decanoyl-ACP (n-C10:0ACP) + Nicotinamide adenine dinucleotide | cytosol | 1.3.1.9 | BF07_RS17590 | -
3-oxoacyl-[acyl-carrier-protein] synthase (n-C12:0) | Decanoyl-ACP (n-C10:0ACP) + proton + Malonyl-[acyl-carrier protein] → 3-Oxododecanoyl-[acyl-carrier protein] + acyl carrier protein + Carbon dioxide | cytosol | 2.3.1.41 | (BF07_RS18840 and BF07_RS18860) or BF07_RS11930 | -
3-oxoacyl-[acyl-carrier-protein] reductase (n-C12:0) | 3-Oxododecanoyl-[acyl-carrier protein] + proton + Nicotinamide adenine dinucleotide phosphate - reduced ⇌ (R)-3-Hydroxydodecanoyl-[acyl-carrier protein] + Nicotinamide adenine dinucleotide phosphate | cytosol | 1.1.1.100 | BF07_RS01585 or BF07_RS18850 | -
3-hydroxyacyl-[acyl-carrier-protein] dehydratase (n-C12:0) | (R)-3-Hydroxydodecanoyl-[acyl-carrier protein] → Water + trans-Dodec-2-enoyl-[acyl-carrier protein] | cytosol | 4.2.1.59 | - | -
enoyl-[acyl-carrier-protein] reductase (NADH) (n-C12:0) | proton + Nicotinamide adenine dinucleotide - reduced + trans-Dodec-2-enoyl-[acyl-carrier protein] → Dodecanoyl-ACP (n-C12:0ACP) + Nicotinamide adenine dinucleotide | cytosol | 1.3.1.9 | BF07_RS17590 | -
10-methyl-dodecanoyl-ACPmalonyl-[acyl-carrier-protein] C-acyltransferase (decarboxylating) | 10-methyl-dodecanoyl-ACP + proton + Malonyl-[acyl-carrier protein] → 12-methyl-3-oxo-tetra-decanoyl-ACP + acyl carrier protein + Carbon dioxide | cytosol | 2.3.1.41 | BF07_RS18840 and BF07_RS18860 | -
12-methyl-3-oxo-tetra-decanoyl-ACPNADP+ oxidoreductase | 12-methyl-3-oxo-tetra-decanoyl-ACP + proton + Nicotinamide adenine dinucleotide phosphate - reduced ⇌ 12-methyl-3-hydroxy-tetra-decanoyl-ACP + Nicotinamide adenine dinucleotide phosphate | cytosol | 1.1.1.100 | BF07_RS18850 or BF07_RS01585 | -
12-methyl-3-hydroxy-tetra-decanoyl-ACP hydro-lyase | 12-methyl-3-hydroxy-tetra-decanoyl-ACP → 12-methyl-trans-tetra-dec-2-enoyl-ACP + Water | cytosol | 4.2.1.59 | - | -
12-methyl-trans-tetra-dec-2-enoyl-ACPNAD+ oxidoreductase (A-specific) | 12-methyl-trans-tetra-dec-2-enoyl-ACP + proton + Nicotinamide adenine dinucleotide - reduced → 12-methyl-tetra-decanoyl-ACP + Nicotinamide adenine dinucleotide | cytosol | 1.3.1.9 | BF07_RS17590 | -
12-methyl-tetra-decanoyl-ACPmalonyl-[acyl-carrier-protein] C-acyltransferase (decarboxylating) | 12-methyl-tetra-decanoyl-ACP + proton + Malonyl-[acyl-carrier protein] → 14-methyl-3-oxo-hexa-decanoyl-ACP + acyl carrier protein + Carbon dioxide | cytosol | 2.3.1.41 | BF07_RS18840 and BF07_RS18860 | -
14-methyl-3-oxo-hexa-decanoyl-ACPNADP+ oxidoreductase | 14-methyl-3-oxo-hexa-decanoyl-ACP + proton + Nicotinamide adenine dinucleotide phosphate - reduced ⇌ 14-methyl-3-hydroxy-hexa-decanoyl-ACP + Nicotinamide adenine dinucleotide phosphate | cytosol | 1.1.1.100 | BF07_RS18850 or BF07_RS01585 | -
14-methyl-3-hydroxy-hexa-decanoyl-ACP hydro-lyase | 14-methyl-3-hydroxy-hexa-decanoyl-ACP → 14-methyl-trans-hexa-dec-2-enoyl-ACP + Water | cytosol | 4.2.1.59 | - | -
14-methyl-trans-hexa-dec-2-enoyl-ACPNAD+ oxidoreductase (A-specific) | 14-methyl-trans-hexa-dec-2-enoyl-ACP + proton + Nicotinamide adenine dinucleotide - reduced → 14-methyl-hexa-decanoyl-ACP + Nicotinamide adenine dinucleotide | cytosol | 1.3.1.9 | BF07_RS17590 | -
11-methyl-dodecanoyl-ACPmalonyl-[acyl-carrier-protein] C-acyltransferase (decarboxylating) | 11-methyl-dodecanoyl-ACP + proton + Malonyl-[acyl-carrier protein] → 13-methyl-3-oxo-tetra-decanoyl-ACP + acyl carrier protein + Carbon dioxide | cytosol | 2.3.1.41 | BF07_RS18860 and BF07_RS18840 | -
13-methyl-3-oxo-tetra-decanoyl-ACPNADP+ oxidoreductase | 13-methyl-3-oxo-tetra-decanoyl-ACP + proton + Nicotinamide adenine dinucleotide phosphate - reduced ⇌ 13-methyl-3-hydroxy-tetra-decanoyl-ACP + Nicotinamide adenine dinucleotide phosphate | cytosol | 1.1.1.100 | BF07_RS01585 or BF07_RS18850 | -
13-methyl-3-hydroxy-tetra-decanoyl-ACP hydro-lyase | 13-methyl-3-hydroxy-tetra-decanoyl-ACP → 13-methyl-trans-tetra-dec-2-enoyl-ACP + Water | cytosol | 4.2.1.59 | - | -
13-methyl-trans-tetra-dec-2-enoyl-ACPNAD+ oxidoreductase (A-specific) | 13-methyl-trans-tetra-dec-2-enoyl-ACP + proton + Nicotinamide adenine dinucleotide - reduced → 13-methyl-tetra-decanoyl-ACP + Nicotinamide adenine dinucleotide | cytosol | 1.3.1.9 | BF07_RS17590 | -
13-methyl-tetra-decanoyl-ACPmalonyl-[acyl-carrier-protein] C-acyltransferase (decarboxylating) | 13-methyl-tetra-decanoyl-ACP + proton + Malonyl-[acyl-carrier protein] → 15-methyl-3-oxo-hexa-decanoyl-ACP + acyl carrier protein + Carbon dioxide | cytosol | 2.3.1.41 | BF07_RS18860 and BF07_RS18840 | -
15-methyl-3-oxo-hexa-decanoyl-ACPNADP+ oxidoreductase | 15-methyl-3-oxo-hexa-decanoyl-ACP + proton + Nicotinamide adenine dinucleotide phosphate - reduced ⇌ 15-methyl-3-hydroxy-hexa-decanoyl-ACP + Nicotinamide adenine dinucleotide phosphate | cytosol | 1.1.1.100 | BF07_RS18850 or BF07_RS01585 | -
15-methyl-3-hydroxy-hexa-decanoyl-ACP hydro-lyase | 15-methyl-3-hydroxy-hexa-decanoyl-ACP → 15-methyl-trans-hexa-dec-2-enoyl-ACP + Water | cytosol | 4.2.1.59 | - | -
15-methyl-trans-hexa-dec-2-enoyl-ACPNAD+ oxidoreductase (A-specific) | 15-methyl-trans-hexa-dec-2-enoyl-ACP + proton + Nicotinamide adenine dinucleotide - reduced → 15-methyl-hexa-decanoyl-ACP + Nicotinamide adenine dinucleotide | cytosol | 1.3.1.9 | BF07_RS17590 | -
12-methyl-tridecanoyl-ACPmalonyl-[acyl-carrier-protein] C-acyltransferase (decarboxylating) | 12-methyl-tridecanoyl-ACP + proton + Malonyl-[acyl-carrier protein] → 14-methyl-3-oxo-pentadecanoyl-ACP + acyl carrier protein + Carbon dioxide | cytosol | 2.3.1.41 | BF07_RS18840 and BF07_RS18860 | -
14-methyl-3-oxo-pentadecanoyl-ACPNADP+ oxidoreductase | 14-methyl-3-oxo-pentadecanoyl-ACP + proton + Nicotinamide adenine dinucleotide phosphate - reduced ⇌ 14-methyl-3-hydroxy-pentadecanoyl-ACP + Nicotinamide adenine dinucleotide phosphate | cytosol | 1.1.1.100 | BF07_RS01585 or BF07_RS18850 | -
2-methylpropionyl-ACPmalonyl-[acyl-carrier-protein] C-acyltransferase (decarboxylating) | 2-methylpropionyl-ACP,isobutyryl-ACP + proton + Malonyl-[acyl-carrier protein] → 4-methyl-3-oxo-pentanoyl-ACP + acyl carrier protein + Carbon dioxide | cytosol | 2.3.1.41 | BF07_RS18860 and BF07_RS18840 | -
4-methyl-3-oxo-pentanoyl-ACPNADP+ oxidoreductase | 4-methyl-3-oxo-pentanoyl-ACP + proton + Nicotinamide adenine dinucleotide phosphate - reduced ⇌ 4-methyl-3-hydroxy-pentanoyl-ACP + Nicotinamide adenine dinucleotide phosphate | cytosol | 1.1.1.100 | BF07_RS18850 or BF07_RS01585 | -
3-methylbutanoyl-ACPmalonyl-[acyl-carrier-protein] C-acyltransferase (decarboxylating) | 3-methylbutanoyl-ACP,isovaleryl-ACP + proton + Malonyl-[acyl-carrier protein] → 5-methyl-3-oxo-hexanoyl-ACP + acyl carrier protein + Carbon dioxide | cytosol | 2.3.1.41 | BF07_RS18860 and BF07_RS18840 | -
5-methyl-3-oxo-hexanoyl-ACPNADP+ oxidoreductase | 5-methyl-3-oxo-hexanoyl-ACP + proton + Nicotinamide adenine dinucleotide phosphate - reduced ⇌ 5-methyl-3-hydroxy-hexanoyl-ACP + Nicotinamide adenine dinucleotide phosphate | cytosol | 1.1.1.100 | BF07_RS18850 or BF07_RS01585 | -
5-methyl-3-hydroxy-hexanoyl-ACP hydro-lyase | 5-methyl-3-hydroxy-hexanoyl-ACP → 5-methyl-trans-hex-2-enoyl-ACP + Water | cytosol | 4.2.1.59 | - | -
5-methyl-trans-hex-2-enoyl-ACPNAD+ oxidoreductase (A-specific) | 5-methyl-trans-hex-2-enoyl-ACP + proton + Nicotinamide adenine dinucleotide - reduced → 5-methyl-hexanoyl-ACP + Nicotinamide adenine dinucleotide | cytosol | 1.3.1.9 | BF07_RS17590 | -
5-methyl-hexanoyl-ACPmalonyl-[acyl-carrier-protein] C-acyltransferase (decarboxylating) | 5-methyl-hexanoyl-ACP + proton + Malonyl-[acyl-carrier protein] → 7-methyl-3-oxo-octanoyl-ACP + acyl carrier protein + Carbon dioxide | cytosol | 2.3.1.41 | BF07_RS18860 and BF07_RS18840 | -
7-methyl-3-oxo-octanoyl-ACPNADP+ oxidoreductase | 7-methyl-3-oxo-octanoyl-ACP + proton + Nicotinamide adenine dinucleotide phosphate - reduced ⇌ 7-methyl-3-hydroxy-octanoyl-ACP + Nicotinamide adenine dinucleotide phosphate | cytosol | 1.1.1.100 | BF07_RS18850 or BF07_RS01585 | -
7-methyl-3-hydroxy-octanoyl-ACP hydro-lyase | 7-methyl-3-hydroxy-octanoyl-ACP → 7-methyl-trans-oct-2-enoyl-ACP + Water | cytosol | 4.2.1.59 | - | -
7-methyl-trans-oct-2-enoyl-ACPNAD+ oxidoreductase (A-specific) | 7-methyl-trans-oct-2-enoyl-ACP + proton + Nicotinamide adenine dinucleotide - reduced → 7-methyl-octanoyl-ACP + Nicotinamide adenine dinucleotide | cytosol | 1.3.1.9 | BF07_RS17590 | -
7-methyl-octanoyl-ACPmalonyl-[acyl-carrier-protein] C-acyltransferase (decarboxylating) | 7-methyl-octanoyl-ACP + proton + Malonyl-[acyl-carrier protein] → 9-methyl-3-oxo-decanoyl-ACP + acyl carrier protein + Carbon dioxide | cytosol | 2.3.1.41 | BF07_RS18840 and BF07_RS18860 | -
9-methyl-3-oxo-decanoyl-ACPNADP+ oxidoreductase | 9-methyl-3-oxo-decanoyl-ACP + proton + Nicotinamide adenine dinucleotide phosphate - reduced ⇌ 9-methyl-3-hydroxy-decanoyl-ACP + Nicotinamide adenine dinucleotide phosphate | cytosol | 1.1.1.100 | BF07_RS18850 or BF07_RS01585 | -
9-methyl-3-hydroxy-decanoyl-ACP hydro-lyase | 9-methyl-3-hydroxy-decanoyl-ACP → 9-methyl-trans-dec-2-enoyl-ACP + Water | cytosol | 4.2.1.59 | - | -
9-methyl-trans-dec-2-enoyl-ACPNAD+ oxidoreductase (A-specific) | 9-methyl-trans-dec-2-enoyl-ACP + proton + Nicotinamide adenine dinucleotide - reduced → 9-methyl-decanoyl-ACP + Nicotinamide adenine dinucleotide | cytosol | 1.3.1.9 | BF07_RS17590 | -
9-methyl-decanoyl-ACPmalonyl-[acyl-carrier-protein] C-acyltransferase (decarboxylating) | 9-methyl-decanoyl-ACP + proton + Malonyl-[acyl-carrier protein] → 11-methyl-3-oxo-dodecanoyl-ACP + acyl carrier protein + Carbon dioxide | cytosol | 2.3.1.41 | BF07_RS18860 and BF07_RS18840 | -
11-methyl-3-oxo-dodecanoyl-ACPNADP+ oxidoreductase | 11-methyl-3-oxo-dodecanoyl-ACP + proton + Nicotinamide adenine dinucleotide phosphate - reduced ⇌ 11-methyl-3-hydroxy-dodecanoyl-ACP + Nicotinamide adenine dinucleotide phosphate | cytosol | 1.1.1.100 | BF07_RS01585 or BF07_RS18850 | -
11-methyl-3-hydroxy-dodecanoyl-ACP hydro-lyase | 11-methyl-3-hydroxy-dodecanoyl-ACP → 11-methyl-trans-dodec-2-enoyl-ACP + Water | cytosol | 4.2.1.59 | - | -
11-methyl-trans-dodec-2-enoyl-ACPNAD+ oxidoreductase (A-specific) | 11-methyl-trans-dodec-2-enoyl-ACP + proton + Nicotinamide adenine dinucleotide - reduced → 11-methyl-dodecanoyl-ACP + Nicotinamide adenine dinucleotide | cytosol | 1.3.1.9 | BF07_RS17590 | -
4-methyl-3-oxo-hexanoyl-ACPmalonyl-[acyl-carrier-protein] C-acyltransferase (decarboxylating) | 2-methylbutanoyl-ACP,2-methylbutyryl-ACP + proton + Malonyl-[acyl-carrier protein] → 4-methyl-3-oxo-hexanoyl-ACP + acyl carrier protein + Carbon dioxide | cytosol | 2.3.1.41 | BF07_RS18860 and BF07_RS18840 | -
4-methyl-3-oxo-hexanoyl-ACPNADP+ oxidoreductase | 4-methyl-3-oxo-hexanoyl-ACP + proton + Nicotinamide adenine dinucleotide phosphate - reduced ⇌ 4-methyl-3-hydroxy-hexanoyl-ACP + Nicotinamide adenine dinucleotide phosphate | cytosol | 1.1.1.100 | BF07_RS01585 or BF07_RS18850 | -
4-methyl-3-hydroxy-hexanoyl-ACP hydro-lyase | 4-methyl-3-hydroxy-hexanoyl-ACP → 4-methyl-trans-hex-2-enoyl-ACP + Water | cytosol | 4.2.1.59 | - | -
4-methyl-trans-hex-2-enoyl-ACPNAD+ oxidoreductase (A-specific) | 4-methyl-trans-hex-2-enoyl-ACP + proton + Nicotinamide adenine dinucleotide - reduced → 4-methyl-hexanoyl-ACP + Nicotinamide adenine dinucleotide | cytosol | 1.3.1.9 | BF07_RS17590 | -
4-methyl-hexanoyl-ACPmalonyl-[acyl-carrier-protein] C-acyltransferase (decarboxylating) | 4-methyl-hexanoyl-ACP + proton + Malonyl-[acyl-carrier protein] → 6-methyl-3-oxo-octanoyl-ACP + acyl carrier protein + Carbon dioxide | cytosol | 2.3.1.41 | BF07_RS18840 and BF07_RS18860 | -
6-methyl-3-oxo-octanoyl-ACPNADP+ oxidoreductase | 6-methyl-3-oxo-octanoyl-ACP + proton + Nicotinamide adenine dinucleotide phosphate - reduced ⇌ 6-methyl-3-hydroxy-octanoyl-ACP + Nicotinamide adenine dinucleotide phosphate | cytosol | 1.1.1.100 | BF07_RS18850 or BF07_RS01585 | -
6-methyl-3-hydroxy-octanoyl-ACP hydro-lyase | 6-methyl-3-hydroxy-octanoyl-ACP → 6-methyl-trans-oct-2-enoyl-ACP + Water | cytosol | 4.2.1.59 | - | -
6-methyl-trans-oct-2-enoyl-ACPNAD+ oxidoreductase (A-specific) | 6-methyl-trans-oct-2-enoyl-ACP + proton + Nicotinamide adenine dinucleotide - reduced → 6-methyl-octanoyl-ACP + Nicotinamide adenine dinucleotide | cytosol | 1.3.1.9 | BF07_RS17590 | -
6-methyl-octanoyl-ACPmalonyl-[acyl-carrier-protein] C-acyltransferase (decarboxylating) | 6-methyl-octanoyl-ACP + proton + Malonyl-[acyl-carrier protein] → 8-methyl-3-oxo-decanoyl-ACP + acyl carrier protein + Carbon dioxide | cytosol | 2.3.1.41 | BF07_RS18860 and BF07_RS18840 | -
8-methyl-3-oxo-decanoyl-ACPNADP+ oxidoreductase | 8-methyl-3-oxo-decanoyl-ACP + proton + Nicotinamide adenine dinucleotide phosphate - reduced ⇌ 8-methyl-3-hydroxy-decanoyl-ACP + Nicotinamide adenine dinucleotide phosphate | cytosol | 1.1.1.100 | BF07_RS01585 or BF07_RS18850 | -
8-methyl-3-hydroxy-decanoyl-ACP hydro-lyase | 8-methyl-3-hydroxy-decanoyl-ACP → 8-methyl-trans-dec-2-enoyl-ACP + Water | cytosol | 4.2.1.59 | - | -
8-methyl-trans-dec-2-enoyl-ACPNAD+ oxidoreductase (A-specific) | 8-methyl-trans-dec-2-enoyl-ACP + proton + Nicotinamide adenine dinucleotide - reduced → 8-methyl-decanoyl-ACP + Nicotinamide adenine dinucleotide | cytosol | 1.3.1.9 | BF07_RS17590 | -
8-methyl-decanoyl-ACPmalonyl-[acyl-carrier-protein] C-acyltransferase (decarboxylating) | 8-methyl-decanoyl-ACP + proton + Malonyl-[acyl-carrier protein] → 10-methyl-3-oxo-dodecanoyl-ACP + acyl carrier protein + Carbon dioxide | cytosol | 2.3.1.41 | BF07_RS18840 and BF07_RS18860 | -
10-methyl-3-oxo-dodecanoyl-ACPNADP+ oxidoreductase | 10-methyl-3-oxo-dodecanoyl-ACP + proton + Nicotinamide adenine dinucleotide phosphate - reduced ⇌ 10-methyl-3-hydroxy-dodecanoyl-ACP + Nicotinamide adenine dinucleotide phosphate | cytosol | 1.1.1.100 | BF07_RS18850 or BF07_RS01585 | -
10-methyl-3-hydroxy-dodecanoyl-ACP hydro-lyase | 10-methyl-3-hydroxy-dodecanoyl-ACP → 10-methyl-trans-dodec-2-enoyl-ACP + Water | cytosol | 4.2.1.59 | - | -
10-methyl-trans-dodec-2-enoyl-ACPNAD+ oxidoreductase (A-specific) | 10-methyl-trans-dodec-2-enoyl-ACP + proton + Nicotinamide adenine dinucleotide - reduced → 10-methyl-dodecanoyl-ACP + Nicotinamide adenine dinucleotide | cytosol | 1.3.1.9 | BF07_RS17590 | -
4-methyl-pentanoyl-ACPmalonyl-[acyl-carrier-protein] C-acyltransferase (decarboxylating) | 4-methyl-pentanoyl-ACP + proton + Malonyl-[acyl-carrier protein] → 6-methyl-3-oxo-heptanoyl-ACP + acyl carrier protein + Carbon dioxide | cytosol | 2.3.1.41 | BF07_RS18840 and BF07_RS18860 | -
6-methyl-3-oxo-heptanoyl-ACPNADP+ oxidoreductase | 6-methyl-3-oxo-heptanoyl-ACP + proton + Nicotinamide adenine dinucleotide phosphate - reduced ⇌ 6-methyl-3-hydroxy-heptanoyl-ACP + Nicotinamide adenine dinucleotide phosphate | cytosol | 1.1.1.100 | BF07_RS01585 or BF07_RS18850 | -
3-oxoacyl-[acyl-carrier-protein] synthase (n-C6:0) | Butyryl-ACP (n-C4:0ACP) + proton + Malonyl-[acyl-carrier protein] → 3-Oxohexanoyl-[acyl-carrier protein] + acyl carrier protein + Carbon dioxide | cytosol | 2.3.1.41 | (BF07_RS18860 and BF07_RS18840) or BF07_RS11930 | -
3-oxoacyl-[acyl-carrier-protein] reductase (n-C6:0) | 3-Oxohexanoyl-[acyl-carrier protein] + proton + Nicotinamide adenine dinucleotide phosphate - reduced ⇌ (R)-3-Hydroxyhexanoyl-[acyl-carrier protein] + Nicotinamide adenine dinucleotide phosphate | cytosol | 1.1.1.100 | BF07_RS18850 or BF07_RS01585 | -
3-hydroxyacyl-[acyl-carrier-protein] dehydratase (n-C6:0) | (R)-3-Hydroxyhexanoyl-[acyl-carrier protein] → Water + trans-Hex-2-enoyl-[acyl-carrier protein] | cytosol | 4.2.1.59 | - | -
enoyl-[acyl-carrier-protein] reductase (NADH) (n-C6:0) | proton + Nicotinamide adenine dinucleotide - reduced + trans-Hex-2-enoyl-[acyl-carrier protein] → Hexanoyl-ACP (n-C6:0ACP) + Nicotinamide adenine dinucleotide | cytosol | 1.3.1.9 | BF07_RS17590 | -
3-oxoacyl-[acyl-carrier-protein] synthase (n-C8:0) | proton + Hexanoyl-ACP (n-C6:0ACP) + Malonyl-[acyl-carrier protein] → 3-Oxooctanoyl-[acyl-carrier protein] + acyl carrier protein + Carbon dioxide | cytosol | 2.3.1.41 | (BF07_RS18840 and BF07_RS18860) or BF07_RS11930 | -
3-oxoacyl-[acyl-carrier-protein] reductase (n-C8:0) | 3-Oxooctanoyl-[acyl-carrier protein] + proton + Nicotinamide adenine dinucleotide phosphate - reduced ⇌ (R)-3-Hydroxyoctanoyl-[acyl-carrier protein] + Nicotinamide adenine dinucleotide phosphate | cytosol | 1.1.1.100 | BF07_RS01585 or BF07_RS18850 | -
3-hydroxyacyl-[acyl-carrier-protein] dehydratase (n-C8:0) | (R)-3-Hydroxyoctanoyl-[acyl-carrier protein] → Water + trans-Oct-2-enoyl-[acyl-carrier protein] | cytosol | 4.2.1.59 | - | -
enoyl-[acyl-carrier-protein] reductase (NADH) (n-C8:0) | proton + Nicotinamide adenine dinucleotide - reduced + trans-Oct-2-enoyl-[acyl-carrier protein] → Nicotinamide adenine dinucleotide + Octanoyl-ACP (n-C8:0ACP) | cytosol | 1.3.1.9 | BF07_RS17590 | -
6-methyl-heptanoyl-ACPmalonyl-[acyl-carrier-protein] C-acyltransferase (decarboxylating) | 6-methyl-heptanoyl-ACP + proton + Malonyl-[acyl-carrier protein] → 8-methyl-3-oxo-nonanoyl-ACP + acyl carrier protein + Carbon dioxide | cytosol | 2.3.1.41 | BF07_RS18840 and BF07_RS18860 | -
8-methyl-3-oxo-nonanoyl-ACPNADP+ oxidoreductase | 8-methyl-3-oxo-nonanoyl-ACP + proton + Nicotinamide adenine dinucleotide phosphate - reduced ⇌ 8-methyl-3-hydroxy-nonanoyl-ACP + Nicotinamide adenine dinucleotide phosphate | cytosol | 1.1.1.100 | BF07_RS01585 or BF07_RS18850 | -
8-methyl-nonanoyl-ACPmalonyl-[acyl-carrier-protein] C-acyltransferase (decarboxylating) | 8-methyl-nonanoyl-ACP + proton + Malonyl-[acyl-carrier protein] → 10-methyl-3-oxo-undecanoyl-ACP + acyl carrier protein + Carbon dioxide | cytosol | 2.3.1.41 | BF07_RS18840 and BF07_RS18860 | -
10-methyl-3-oxo-undecanoyl-ACPNADP+ oxidoreductase | 10-methyl-3-oxo-undecanoyl-ACP + proton + Nicotinamide adenine dinucleotide phosphate - reduced ⇌ 10-methyl-3-hydroxy-undecanoyl-ACP + Nicotinamide adenine dinucleotide phosphate | cytosol | 1.1.1.100 | BF07_RS01585 or BF07_RS18850 | -
beta-ketoacyl-ACP synthase | Acetyl-ACP + proton + Malonyl-[acyl-carrier protein] → acyl carrier protein + Acetoacetyl-ACP + Carbon dioxide | cytosol | 2.3.1.41 | (BF07_RS18860 and BF07_RS18840) or BF07_RS11930 | -
3-oxoacyl-[acyl-carrier-protein] reductase (n-C4:0) | Acetoacetyl-ACP + proton + Nicotinamide adenine dinucleotide phosphate - reduced ⇌ (3R)-3-Hydroxyacyl-[acyl-carrier protein] + Nicotinamide adenine dinucleotide phosphate | cytosol | 1.1.1.100 | BF07_RS01585 or BF07_RS18850 | -
3-hydroxyacyl-[acyl-carrier-protein] dehydratase (n-C4:0) | (3R)-3-Hydroxyacyl-[acyl-carrier protein] → But-2-enoyl-[acyl-carrier protein] + Water | cytosol | 4.2.1.59 | - | -
enoyl-[acyl-carrier-protein] reductase (NADH) (n-C4:0) | But-2-enoyl-[acyl-carrier protein] + proton + Nicotinamide adenine dinucleotide - reduced → Butyryl-ACP (n-C4:0ACP) + Nicotinamide adenine dinucleotide | cytosol | 1.3.1.9 | BF07_RS17590 | -
12-methyl-trans-tridec-2-enoyl-ACPNAD+ oxidoreductase (A-specific) | 12-methyl-trans-tridec-2-enoyl-ACP + proton + Nicotinamide adenine dinucleotide - reduced → 12-methyl-tridecanoyl-ACP + Nicotinamide adenine dinucleotide | cytosol | 1.3.1.9 | BF07_RS17590 | -
14-methyl-trans-pentadec-2-enoyl-ACPNAD+ oxidoreductase (A-specific) | 14-methyl-trans-pentadec-2-enoyl-ACP + proton + Nicotinamide adenine dinucleotide - reduced → 14-methyl-pentadecanoyl-ACP + Nicotinamide adenine dinucleotide | cytosol | 1.3.1.9 | BF07_RS17590 | -
4-methyl-trans-pent-2-enoyl-ACPNAD+ oxidoreductase (A-specific) | 4-methyl-trans-pent-2-enoyl-ACP + proton + Nicotinamide adenine dinucleotide - reduced → 4-methyl-pentanoyl-ACP + Nicotinamide adenine dinucleotide | cytosol | 1.3.1.9 | BF07_RS17590 | -
6-methyl-trans-hept-2-enoyl-ACPNAD+ oxidoreductase (A-specific) | 6-methyl-trans-hept-2-enoyl-ACP + proton + Nicotinamide adenine dinucleotide - reduced → 6-methyl-heptanoyl-ACP + Nicotinamide adenine dinucleotide | cytosol | 1.3.1.9 | BF07_RS17590 | -
8-methyl-trans-non-2-enoyl-ACPNAD+ oxidoreductase (A-specific) | 8-methyl-trans-non-2-enoyl-ACP + proton + Nicotinamide adenine dinucleotide - reduced → 8-methyl-nonanoyl-ACP + Nicotinamide adenine dinucleotide | cytosol | 1.3.1.9 | BF07_RS17590 | -
3-hydroxyacyl-CoA dehydratase (3-hydroxyisobutyryl-CoA) | 2-Methylprop-2-enoyl-CoA + Water → (S)-3-Hydroxyisobutyryl-CoA | cytosol | 4.2.1.17 | BF07_RS03990 or BF07_RS11845 | -
3-hydroxyacyl-CoA ((R)-3-hydroxybutanoyl-CoA) | (R)-3-hydroxybutanoyl-CoA(4-) ⇌ crotonoyl-CoA(4-) + Water | cytosol | 4.2.1.55 | BF07_RS01595 | -
3-hydroxyacyl-CoA dehydratase (3-hydroxybutanoyl-CoA) | (S)-3-hydroxybutanoyl-CoA(4-) ⇌ crotonoyl-CoA(4-) + Water | cytosol | 4.2.1.17 | BF07_RS03990 or BF07_RS11845 | -
2-Methylprop-2-enoyl-CoA (2-Methylbut-2-enoyl-CoA) | 2-methylcrotonoyl-CoA(4-) + Water ⇌ (2S,3S)-3-hydroxy-2-methylbutanoyl-CoA(4-) | cytosol | 4.2.1.17 | BF07_RS03990 or BF07_RS11845 | -
3-hydroxyacyl-CoA dehydrogenase (2-Methylacetoacetyl-CoA) | (2S,3S)-3-hydroxy-2-methylbutanoyl-CoA(4-) + Nicotinamide adenine dinucleotide ⇌ 2-methylacetoacetyl-CoA(4-) + proton + Nicotinamide adenine dinucleotide - reduced | cytosol | 1.1.1.35 | (unknown gene and (BF07_RS03990 or BF07_RS11845)) or (BF07_RS11845 or BF07_RS03990) | -
Fatty-Acid- Coenzyme A Ligase (Tetradecanoate) | ATP + Coenzyme A + tetradecanoate (n-C14:0) → AMP + Diphosphate + Tetradecanoyl-CoA (n-C14:0CoA) | cytosol | 6.2.1.3 | BF07_RS14740 or WP_001295492.1 | -
C160 Fatty Acid Activation | ATP + Coenzyme A + Hexadecanoate (n-C16:0) → AMP + Palmitoyl-CoA (n-C16:0CoA) + Diphosphate | cytosol | 6.2.1.3 | BF07_RS14740 or WP_001295492.1 | -
Fatty-Acid- Coenzyme A Ligase (Hexadecenoate) | ATP + Coenzyme A + Hexadecenoate (n-C16:1) ⇌ AMP + Hexadecenoyl-CoA (n-C16:1CoA) + Diphosphate | cytosol | - | BF07_RS14740 or WP_001295492.1 | -
C180 Fatty Acid Activation | ATP + Coenzyme A + octadecanoate (n-C18:0) → AMP + Diphosphate + Stearoyl-CoA (n-C18:0CoA) | cytosol | 6.2.1.3 | BF07_RS14740 or WP_001295492.1 | -
C181 Fatty Acid Activation | ATP + Coenzyme A + octadecenoate (n-C18:1) → AMP + Octadecenoyl-CoA (n-C18:1CoA) + Diphosphate | cytosol | 6.2.1.3 | BF07_RS14740 or WP_001295492.1 | -
fatty-acid--CoA ligase (ANTEISO15) | ATP + Coenzyme A + Fatty acid (Anteiso-C15:0) ⇌ fa4coa,Anteiso-C15:0 CoA Anteisopentadecanoyl-CoA + AMP + Diphosphate | cytosol | 6.2.1.3 | WP_001295492.1 or BF07_RS14740 | -
fatty-acid--CoA ligase (ANTEISO17) | ATP + Coenzyme A + Fatty acid (Anteiso-C17:0) ⇌ fa12coa,Anteiso-C17:0 CoA Anteisoheptadecanoyl-CoA + AMP + Diphosphate | cytosol | 6.2.1.3 | BF07_RS14740 or WP_001295492.1 | -
fatty-acid--CoA ligase (ISO14) | ATP + Coenzyme A + Fatty acid (Iso-C14:0) ⇌ AMP + fa1coa,Iso-C14:0 CoA Isotetradecanoyl-CoA + Diphosphate | cytosol | 6.2.1.3 | BF07_RS14740 or WP_001295492.1 | -
fatty-acid--CoA ligase (ISO15) | ATP + Coenzyme A + Fatty acid (Iso-C15:0) ⇌ AMP + fa3coa,Iso-C15:0 CoA Isopentadecanoyl-CoA + Diphosphate | cytosol | 6.2.1.3 | WP_001295492.1 or BF07_RS14740 | -
fatty-acid--CoA ligase (ISO16) | ATP + Coenzyme A + Fatty acid (iso-C16:0) ⇌ AMP + fa6coa,Iso-C16:0 CoA Isohexadecanoyl-CoA + Diphosphate | cytosol | 6.2.1.3 | BF07_RS14740 or WP_001295492.1 | -
fatty-acid--CoA ligase (ISO17) | ATP + Coenzyme A + Fatty acid (Iso-C17:0) ⇌ AMP + fa11coa, Iso-C17:0 CoA Isoheptadecanoyl-CoA + Diphosphate | cytosol | 6.2.1.3 | BF07_RS14740 or WP_001295492.1 | -
3-hydroxyacyl-CoA dehydrogenase (acetoacetyl-CoA) | Acetoacetyl-CoA + proton + Nicotinamide adenine dinucleotide - reduced ⇌ (S)-3-hydroxybutanoyl-CoA(4-) + Nicotinamide adenine dinucleotide | cytosol | 1.1.1.35 | ((BF07_RS11845 or BF07_RS03990) and unknown gene) or (BF07_RS03990 or BF07_RS11845) | -
3-hydroxyacyl-CoA dehydrogenase (3-oxohexanoyl-CoA) | 3-Oxohexanoyl-CoA + proton + Nicotinamide adenine dinucleotide - reduced ⇌ (S)-3-Hydroxyhexanoyl-CoA + Nicotinamide adenine dinucleotide | cytosol | 1.1.1.35 | ((BF07_RS03990 or BF07_RS11845) and unknown gene) or (BF07_RS03990 or BF07_RS11845) | -
3-hydroxyacyl-CoA dehydrogenase (3-oxooctanoyl-CoA) | 3-Oxooctanoyl-CoA + proton + Nicotinamide adenine dinucleotide - reduced ⇌ (S)-3-Hydroxyoctanoyl-CoA + Nicotinamide adenine dinucleotide | cytosol | 1.1.1.35 | (unknown gene and (BF07_RS03990 or BF07_RS11845)) or (BF07_RS11845 or BF07_RS03990) | -
3-hydroxyacyl-CoA dehydratase (3-hydroxyoctanoyl-CoA) | (S)-3-Hydroxyoctanoyl-CoA ⇌ Water + trans-Oct-2-enoyl-CoA | cytosol | 4.2.1.17 | BF07_RS03990 or BF07_RS11845 | -
3-hydroxyacyl-CoA dehydrogenase (3-oxodecanoyl-CoA) | 3-Oxodecanoyl-CoA + proton + Nicotinamide adenine dinucleotide - reduced ⇌ (S)-3-Hydroxydecanoyl-CoA + Nicotinamide adenine dinucleotide | cytosol | 1.1.1.35 | ((BF07_RS11845 or BF07_RS03990) and unknown gene) or (BF07_RS03990 or BF07_RS11845) | -
3-hydroxyacyl-CoA dehydratase (3-hydroxydecanoyl-CoA) | (S)-3-Hydroxydecanoyl-CoA ⇌ trans-Dec-2-enoyl-CoA + Water | cytosol | 4.2.1.17 | BF07_RS03990 or BF07_RS11845 | -
3-hydroxyacyl-CoA dehydrogenase (3-oxododecanoyl-CoA) | 3-Oxododecanoyl-CoA + proton + Nicotinamide adenine dinucleotide - reduced ⇌ (S)-3-Hydroxydodecanoyl-CoA + Nicotinamide adenine dinucleotide | cytosol | 1.1.1.35 | ((BF07_RS03990 or BF07_RS11845) and unknown gene) or (BF07_RS11845 or BF07_RS03990) | -
3-hydroxyacyl-CoA dehydratase (3-hydroxydodecanoyl-CoA) | (S)-3-Hydroxydodecanoyl-CoA ⇌ trans-Dodec-2-enoyl-CoA + Water | cytosol | 4.2.1.17 | BF07_RS11845 or BF07_RS03990 | -
3-hydroxyacyl-CoA dehydrogenase (3-oxotetradecanoyl-CoA) | 3-Oxotetradecanoyl-CoA + proton + Nicotinamide adenine dinucleotide - reduced ⇌ (S)-3-Hydroxytetradecanoyl-CoA + Nicotinamide adenine dinucleotide | cytosol | 1.1.1.35 | ((BF07_RS11845 or BF07_RS03990) and unknown gene) or (BF07_RS11845 or BF07_RS03990) | -
3-hydroxyacyl-CoA dehydratase (3-hydroxytetradecanoyl-CoA) | (S)-3-Hydroxytetradecanoyl-CoA ⇌ Water + trans-Tetradec-2-enoyl-CoA | cytosol | 4.2.1.17 | BF07_RS11845 or BF07_RS03990 | -
3-hydroxyacyl-CoA dehydrogenase (3-oxohexadecanoyl-CoA) | 3-oxopalmitoyl-CoA(4-) + proton + Nicotinamide adenine dinucleotide - reduced ⇌ (S)-3-Hydroxyhexadecanoyl-CoA + Nicotinamide adenine dinucleotide | cytosol | 1.1.1.35 | (unknown gene and (BF07_RS03990 or BF07_RS11845)) or (BF07_RS11845 or BF07_RS03990) | -
3-hydroxyacyl-CoA dehydratase (3-hydroxyhexadecanoyl-CoA) | (S)-3-Hydroxyhexadecanoyl-CoA ⇌ Water + trans-Hexadec-2-enoyl-CoA | cytosol | 4.2.1.17 | BF07_RS03990 or BF07_RS11845 | -
3-hydroxyadipyl-CoA dehydrogenase (NADH) | (3S)-3-Hydroxyadipyl-CoA + Nicotinamide adenine dinucleotide → proton + Nicotinamide adenine dinucleotide - reduced + 3-Oxoadipyl-CoA | cytosol | 1.1.1.35 | ((BF07_RS11845 or BF07_RS03990) and unknown gene) or (BF07_RS11845 or BF07_RS03990) | -
Palmitoyl Coenzyme A Hydrolase | docosanoylcoa + Water ⇌ Coenzyme A + Behenic acid + proton | cytosol | - | BF07_RS12745 or WP_000419085.1 or BF07_RS22680 | -
Palmitoyl Coenzyme A Hydrolase | Water + tetracosanoyl-CoA (n-C24:0CoA) ⇌ Coenzyme A + proton + lignocerate | cytosol | 3.1.2.2 | WP_000419085.1 or BF07_RS22680 or BF07_RS12745 | -
RE3237 | Water + nervonyl coenzyme A ⇌ Coenzyme A + proton + nervonate | cytosol | - | BF07_RS12745 or BF07_RS22680 or WP_000419085.1 | -
RE3238 | 11-cis-eicosenoyl-CoA + Water ⇌ Eicosenoic acid + Coenzyme A + proton | cytosol | - | BF07_RS12745 or WP_000419085.1 or BF07_RS22680 | -
RE3239 | cis-13-docosenoyl-CoA + Water ⇌ Coenzyme A + docosenoic acid (C22:1) + proton | cytosol | - | BF07_RS12745 or WP_000419085.1 or BF07_RS22680 | -

Genes: BF07_RS01585, BF07_RS18850, BF07_RS18860, BF07_RS18840, BF07_RS11930, BF07_RS17590, BF07_RS03990, BF07_RS11845, BF07_RS01595, BF07_RS14740, WP_001295492.1, BF07_RS12745, WP_000419085.1, BF07_RS22680